A KEGG organism pathway
Organism: Paraburkholderia phytofirmans OLGA172 (Prokaryotes > Bacteria > Betaproteobacteria > Paraburkholderia)
The steps and any description are KEGG's general ones. This genome's genes are matched to them by orthology.

[Reaction sequence 1]
(1) Phosphoenolpyruvate + D-Erythrose 4-phosphate => 2-Dehydro-3-deoxy-D-arabino-heptonate 7-phosphate. Phosphoenolpyruvate + D-Erythrose 4-phosphate + H2O <=> 2-Dehydro-3-deoxy-D-arabino-heptonate 7-phosphate + Orthophosphate (R01826, EC 2.5.1.54). Catalysed by 3-deoxy-7-phosphoheptulonate synthase: AYM40_02405, AYM40_28795.
(2) 2-Dehydro-3-deoxy-D-arabino-heptonate 7-phosphate => 3-Dehydroquinate. 2-Dehydro-3-deoxy-D-arabino-heptonate 7-phosphate <=> 3-Dehydroquinate + Orthophosphate (R03083, EC 4.2.3.4). Catalysed by 3-dehydroquinate synthase: AYM40_18705.
(3) 3-Dehydroquinate <=> 3-Dehydroshikimate. 3-Dehydroquinate <=> 3-Dehydroshikimate + H2O (R03084, EC 4.2.1.10). Catalysed by 3-dehydroquinate dehydratase II: AYM40_17810, AYM40_30945.
(4) 3-Dehydroshikimate <=> Shikimate. Shikimate + NADP+ <=> 3-Dehydroshikimate + NADPH + H+ (R02413, EC 1.1.1.25). Catalysed by shikimate dehydrogenase: aroE (AYM40_17780).
(5) Shikimate => Shikimate 3-phosphate. ATP + Shikimate <=> ADP + Shikimate 3-phosphate (R02412, EC 2.7.1.71). Catalysed by shikimate kinase: AYM40_18710.
(6) Shikimate 3-phosphate <=> 5-O-(1-Carboxyvinyl)-3-phosphoshikimate. Phosphoenolpyruvate + Shikimate 3-phosphate <=> Orthophosphate + 5-O-(1-Carboxyvinyl)-3-phosphoshikimate (R03460, EC 2.5.1.19). Catalysed by 3-phosphoshikimate 1-carboxyvinyltransferase: AYM40_15140.
(7) 5-O-(1-Carboxyvinyl)-3-phosphoshikimate => Chorismate. 5-O-(1-Carboxyvinyl)-3-phosphoshikimate <=> Chorismate + Orthophosphate (R01714, EC 4.2.3.5). Catalysed by chorismate synthase: AYM40_14015.

[Reaction sequence 2]
(1) Chorismate => Anthranilate. Chorismate + Ammonia <=> Anthranilate + Pyruvate + H2O (R00985, EC 4.1.3.27). Catalysed by anthranilate synthase component I: AYM40_18275; anthranilate synthase component II: AYM40_18280. Alternatively: Chorismate + L-Glutamine <=> Anthranilate + Pyruvate + L-Glutamate (R00986, EC 4.1.3.27). Catalysed by anthranilate synthase component I: AYM40_18275; anthranilate synthase component II: AYM40_18280.
(2) Anthranilate <=> N-(5-Phospho-D-ribosyl)anthranilate. N-(5-Phospho-D-ribosyl)anthranilate + Diphosphate <=> Anthranilate + 5-Phospho-alpha-D-ribose 1-diphosphate (R01073, EC 2.4.2.18). Catalysed by anthranilate phosphoribosyltransferase: trpD (AYM40_18285).
(3) N-(5-Phospho-D-ribosyl)anthranilate <=> 1-(2-Carboxyphenylamino)-1-deoxy-D-ribulose 5-phosphate (R03509, EC 5.3.1.24). Catalysed by phosphoribosylanthranilate isomerase: AYM40_22155.
(4) 1-(2-Carboxyphenylamino)-1-deoxy-D-ribulose 5-phosphate <=> Indoleglycerol phosphate. 1-(2-Carboxyphenylamino)-1-deoxy-D-ribulose 5-phosphate <=> Indoleglycerol phosphate + CO2 + H2O (R03508, EC 4.1.1.48). Catalysed by indole-3-glycerol phosphate synthase: trpC (AYM40_18290).
(5) Indoleglycerol phosphate <=> L-Tryptophan. L-Serine + Indoleglycerol phosphate <=> L-Tryptophan + D-Glyceraldehyde 3-phosphate + H2O (R02722, EC 4.2.1.20). Catalysed by tryptophan synthase alpha chain: AYM40_22170; tryptophan synthase beta chain: AYM40_22160.

[Reaction sequence 3]
(1) Chorismate <=> Prephenate (R01715, EC 5.4.99.5). Catalysed by chorismate mutase: AYM40_15455; chorismate mutase / prephenate dehydratase: AYM40_15155.
(2) Prephenate => Phenylpyruvate. Prephenate <=> Phenylpyruvate + H2O + CO2 (R01373, EC 4.2.1.51, 4.2.1.91). Catalysed by cyclohexadienyl dehydratase: AYM40_20025; chorismate mutase / prephenate dehydratase: AYM40_15155.
(3) Phenylpyruvate <=> L-Phenylalanine. L-Phenylalanine + 2-Oxoglutarate <=> Phenylpyruvate + L-Glutamate (R00694, EC 2.6.1.57, 2.6.1.9). Catalysed by histidinol-phosphate aminotransferase: AYM40_15150, AYM40_01645, AYM40_18585; aromatic-amino-acid transaminase: AYM40_05460, AYM40_27240.

[Reaction sequence 4]
(1) Chorismate <=> Prephenate. Reaction R01715 (AYM40_15455, AYM40_15155), as in step 1 of reaction sequence 3.
(2) Prephenate <=> 3-(4-Hydroxyphenyl)pyruvate. Prephenate + NAD+ <=> 3-(4-Hydroxyphenyl)pyruvate + CO2 + NADH + H+ (R01728, EC 1.3.1.12). Catalysed by prephenate dehydrogenase: AYM40_15145.
(3) 3-(4-Hydroxyphenyl)pyruvate <=> L-Tyrosine. L-Tyrosine + 2-Oxoglutarate <=> 3-(4-Hydroxyphenyl)pyruvate + L-Glutamate (R00734, EC 2.6.1.57, 2.6.1.9). Catalysed by histidinol-phosphate aminotransferase: AYM40_15150, AYM40_01645, AYM40_18585; aromatic-amino-acid transaminase: AYM40_05460, AYM40_27240.

[Further reactions]
- Prephenate => L-Arogenate. Oxaloacetate + L-Arogenate <=> L-Aspartate + Prephenate (R01731, EC 2.6.1.57). Catalysed by aromatic-amino-acid transaminase: AYM40_05460, AYM40_27240.
- L-Arogenate => L-Phenylalanine. L-Arogenate <=> L-Phenylalanine + H2O + CO2 (R00691, EC 4.2.1.51, 4.2.1.91). Catalysed by cyclohexadienyl dehydratase: AYM40_20025; chorismate mutase / prephenate dehydratase: AYM40_15155.
- 3-Dehydroshikimate => 3,4-Dihydroxybenzoate. 3-Dehydroshikimate <=> 3,4-Dihydroxybenzoate + H2O (R01627, EC 4.2.1.118). Catalysed by 3-dehydroshikimate dehydratase: AYM40_30950.
- Shikimate <=> 3-Dehydroshikimate. Shikimate + NAD+ <=> 3-Dehydroshikimate + NADH + H+ (R06847, EC 1.1.1.24). Catalysed by quinate/shikimate dehydrogenase (NAD+): AYM40_30940.
- Indoleglycerol phosphate <=> Indole. Indoleglycerol phosphate <=> Indole + D-Glyceraldehyde 3-phosphate (R02340, EC 4.2.1.20). Catalysed by tryptophan synthase alpha chain: AYM40_22170; tryptophan synthase beta chain: AYM40_22160.
- Indole => L-Tryptophan. L-Serine + Indole <=> L-Tryptophan + H2O (R00674, EC 4.2.1.20). Catalysed by tryptophan synthase alpha chain: AYM40_22170; tryptophan synthase beta chain: AYM40_22160.
- L-Phenylalanine => L-Tyrosine. Tetrahydrobiopterin + L-Phenylalanine + Oxygen <=> Dihydrobiopterin + L-Tyrosine + H2O (R01795, EC 1.14.16.1). Catalysed by phenylalanine-4-hydroxylase: AYM40_20175.
- Quinate <=> 3-Dehydroquinate. Quinate + NAD+ <=> 3-Dehydroquinate + NADH + H+ (R01872, EC 1.1.1.24). Catalysed by quinate/shikimate dehydrogenase (NAD+): AYM40_30940.

The pathway described above: Phenylalanine, tyrosine and tryptophan biosynthesis - Paraburkholderia phytofirmans OLGA172
KEGG pathway buz00400
Class: Metabolism > Amino acid metabolism

[Modules complete in this genome]
- Shikimate pathway, phosphoenolpyruvate + erythrose-4P => chorismate (M00022)
- Tryptophan biosynthesis, chorismate => tryptophan (M00023)
- Phenylalanine biosynthesis, chorismate => phenylpyruvate => phenylalanine (M00024)
- Tyrosine biosynthesis, chorismate => HPP => tyrosine (M00025)
